Pathway: Valine, leucine and isoleucine biosynthesis - Hydrogenobaculum sp. HO
KEGG pathway hho00290
Organism: Hydrogenobaculum sp. HO (Prokaryotes > Bacteria > Aquificota > Hydrogenobaculum)
Derived from the reference map by orthology, which does not show that the pathway is active here.
Class: Metabolism > Amino acid metabolism

## Valine/isoleucine biosynthesis, pyruvate => valine / 2-oxobutanoate => isoleucine (module M00019, complete in this genome)
(1) Pyruvate => (S)-2-Acetolactate. (S)-2-Acetolactate + CO2 <=> 2 Pyruvate (R00226, EC 2.2.1.6). Catalysed by acetolactate synthase I/II/III large subunit: HydHO_1202; acetolactate synthase I/III small subunit: HydHO_1201.
(2) (S)-2-Acetolactate <=> 3-Hydroxy-3-methyl-2-oxobutanoic acid (R05071, EC 1.1.1.86). Catalysed by ketol-acid reductoisomerase: HydHO_0066.
(3) 3-Hydroxy-3-methyl-2-oxobutanoic acid <=> (R)-2,3-Dihydroxy-3-methylbutanoate. (R)-2,3-Dihydroxy-3-methylbutanoate + NADP+ <=> 3-Hydroxy-3-methyl-2-oxobutanoic acid + NADPH + H+ (R04440, EC 1.1.1.86). Catalysed by ketol-acid reductoisomerase: HydHO_0066.
* Alternative to steps 2-3: (S)-2-Acetolactate => (R)-2,3-Dihydroxy-3-methylbutanoate. (R)-2,3-Dihydroxy-3-methylbutanoate + NADP+ <=> (S)-2-Acetolactate + NADPH + H+ (R04439, EC 1.1.1.86). Catalysed by ketol-acid reductoisomerase: HydHO_0066.
(4) (R)-2,3-Dihydroxy-3-methylbutanoate => 3-Methyl-2-oxobutanoic acid. (R)-2,3-Dihydroxy-3-methylbutanoate <=> 3-Methyl-2-oxobutanoic acid + H2O (R04441, EC 4.2.1.9). Catalysed by dihydroxy-acid dehydratase: HydHO_0218.
(5) 3-Methyl-2-oxobutanoic acid => L-Valine. L-Valine + 2-Oxoglutarate <=> 3-Methyl-2-oxobutanoic acid + L-Glutamate (R01214, EC 2.6.1.42). Catalysed by branched-chain amino acid aminotransferase: HydHO_1349.
(6) New starting compound: 2-Oxobutanoate => (S)-2-Aceto-2-hydroxybutanoate. Pyruvate + 2-Oxobutanoate <=> (S)-2-Aceto-2-hydroxybutanoate + CO2 (R08648, EC 2.2.1.6). Catalysed by acetolactate synthase I/II/III large subunit: HydHO_1202; acetolactate synthase I/III small subunit: HydHO_1201.
(7) (S)-2-Aceto-2-hydroxybutanoate <=> (R)-3-Hydroxy-3-methyl-2-oxopentanoate (R05069, EC 1.1.1.86). Catalysed by ketol-acid reductoisomerase: HydHO_0066.
(8) (R)-3-Hydroxy-3-methyl-2-oxopentanoate <=> (R)-2,3-Dihydroxy-3-methylpentanoate. (R)-2,3-Dihydroxy-3-methylpentanoate + NADP+ <=> (R)-3-Hydroxy-3-methyl-2-oxopentanoate + NADPH + H+ (R05068, EC 1.1.1.86). Catalysed by ketol-acid reductoisomerase: HydHO_0066.
(9) (R)-2,3-Dihydroxy-3-methylpentanoate => (S)-3-Methyl-2-oxopentanoic acid. (R)-2,3-Dihydroxy-3-methylpentanoate <=> (S)-3-Methyl-2-oxopentanoic acid + H2O (R05070, EC 4.2.1.9). Catalysed by dihydroxy-acid dehydratase: HydHO_0218.
(10) (S)-3-Methyl-2-oxopentanoic acid => L-Isoleucine. L-Isoleucine + 2-Oxoglutarate <=> (S)-3-Methyl-2-oxopentanoic acid + L-Glutamate (R02199, EC 2.6.1.42). Catalysed by branched-chain amino acid aminotransferase: HydHO_1349.

## Leucine biosynthesis, 2-oxoisovalerate => 2-oxoisocaproate (module M00432, complete in this genome)
(1) 3-Methyl-2-oxobutanoic acid + Acetyl-CoA => alpha-Isopropylmalate. alpha-Isopropylmalate + CoA <=> Acetyl-CoA + 3-Methyl-2-oxobutanoic acid + H2O (R01213, EC 2.3.3.13). Catalysed by 2-isopropylmalate synthase: HydHO_1183, HydHO_1203.
(2) alpha-Isopropylmalate <=> (2R,3S)-3-Isopropylmalate. alpha-Isopropylmalate <=> 2-Isopropylmaleate + H2O (R03968, EC 4.2.1.33). Catalysed by 3-isopropylmalate/(R)-2-methylmalate dehydratase large subunit: HydHO_0508; 3-isopropylmalate/(R)-2-methylmalate dehydratase small subunit: HydHO_0434. Then: (2R,3S)-3-Isopropylmalate <=> 2-Isopropylmaleate + H2O (R04001, EC 4.2.1.33). Catalysed by 3-isopropylmalate/(R)-2-methylmalate dehydratase large subunit: HydHO_0508; 3-isopropylmalate/(R)-2-methylmalate dehydratase small subunit: HydHO_0434.
(3) (2R,3S)-3-Isopropylmalate => 4-Methyl-2-oxopentanoate. (2R,3S)-3-Isopropylmalate + NAD+ <=> (2S)-2-Isopropyl-3-oxosuccinate + NADH + H+ (R04426, EC 1.1.1.85). Catalysed by 3-isopropylmalate dehydrogenase: HydHO_1250. Then: 4-Methyl-2-oxopentanoate + CO2 <=> (2S)-2-Isopropyl-3-oxosuccinate (R01652). Non-enzymatic.

## Isoleucine biosynthesis, pyruvate => 2-oxobutanoate (module M00535, partly present)
(1) Pyruvate => (R)-2-Methylmalate. Reaction R07399. No gene is listed for this step.
(2) (R)-2-Methylmalate => 2-Methylmaleate. (R)-2-Methylmalate <=> 2-Methylmaleate + H2O (R03896, EC 4.2.1.35). Catalysed by 3-isopropylmalate/(R)-2-methylmalate dehydratase large subunit: HydHO_0508; 3-isopropylmalate/(R)-2-methylmalate dehydratase small subunit: HydHO_0434.
(3) 2-Methylmaleate => D-erythro-3-Methylmalate. 2-Methylmaleate + H2O <=> D-erythro-3-Methylmalate (R03898, EC 4.2.1.35). Catalysed by 3-isopropylmalate/(R)-2-methylmalate dehydratase large subunit: HydHO_0508; 3-isopropylmalate/(R)-2-methylmalate dehydratase small subunit: HydHO_0434.
(4) D-erythro-3-Methylmalate => 2-Oxobutanoate. 2-Oxobutanoate + CO2 + NADH + H+ <=> D-erythro-3-Methylmalate + NAD+ (R00994, EC 1.1.1.85). Catalysed by 3-isopropylmalate dehydrogenase: HydHO_1250.

## Further reactions
* L-Leucine <=> 4-Methyl-2-oxopentanoate. L-Leucine + 2-Oxoglutarate <=> 4-Methyl-2-oxopentanoate + L-Glutamate (R01090, EC 2.6.1.42). Catalysed by branched-chain amino acid aminotransferase: HydHO_1349.

## Compounds on the reference map, across all species
Pyruvate; Acetyl-CoA; 2-Oxobutanoate; L-Leucine; 3-Methyl-2-oxobutanoic acid; L-Valine; L-Threonine; 4-Methyl-2-oxopentanoate; L-Isoleucine; (S)-3-Methyl-2-oxopentanoic acid; 2-Methylmaleate; alpha-Isopropylmalate; (R)-2-Methylmalate; 2-Isopropylmaleate; 3-Hydroxy-3-methyl-2-oxobutanoic acid; (2S)-2-Isopropyl-3-oxosuccinate; (R)-2,3-Dihydroxy-3-methylbutanoate; (2R,3S)-3-Isopropylmalate; (S)-2-Aceto-2-hydroxybutanoate; (R)-2,3-Dihydroxy-3-methylpentanoate; (S)-2-Acetolactate; D-erythro-3-Methylmalate; (R)-3-Hydroxy-3-methyl-2-oxopentanoate

## Modules complete in this genome
* Valine/isoleucine biosynthesis, pyruvate => valine / 2-oxobutanoate => isoleucine (M00019)
* Leucine biosynthesis, 2-oxoisovalerate => 2-oxoisocaproate (M00432)

## Related pathways
* Glycine, serine and threonine metabolism; Valine, leucine and isoleucine degradation; Pyruvate metabolism
